One subsystem of Lactobacillus plantarum strain PS128 (Tjmoutinho/Lactobacillus), a genome-scale metabolic model of Lactiplantibacillus plantarum: 18 reactions and 5 genes.
The model file names no subsystems; reactions are grouped by the subsystem or pathway that their identifiers have in BiGG, VMH, KEGG or MetaCyc, so a group may be only a fragment of its pathway.

reaction | equation | compartment | EC | gene rule | PMID
Dodecanoyl-[acyl-carrier protein]:malonyl-CoA C-acyltransferase(decarboxylating, oxoacyl- and enoyl-reducing) | NADH + 2 H+ + (2E)-Dodecenoyl-[acp] → NAD + Dodecanoyl-ACP | cytosol | 1.3.1.9, 2.3.1.86 | 1590_._148_._peg_._603 | -
dodecanoyl-[acyl-carrier-protein]:malonyl-[acyl-carrier-protein] C-acyltransferase (decarboxylating) | Dodecanoyl-ACP + Malonyl-acyl-carrierprotein- → CO2 + 3-oxotetradecanoyl-acp + ACP | cytosol | 2.3.1.179, 2.3.1.180, 2.3.1.41 | (1590_._148_._peg_._1493 or 1590_._148_._peg_._613) and 1590_._148_._peg_._609 | -
[Acyl-carrier-protein] acetyltransferase | CoA + H+ + hexadecanoyl-acp ⇌ Palmitoyl-CoA + ACP | cytosol | - | 1590_._148_._peg_._611 | -
Malonyl-CoA:[acyl-carrier-protein] S-malonyltransferase | H+ + Malonyl-CoA + ACP ⇌ CoA + Malonyl-acyl-carrierprotein- | cytosol | 2.3.1.39, 2.3.1.85, 2.3.1.86 | 1590_._148_._peg_._611 | -
butyryl-[acyl-carrier protein]:malonyl-[acyl-carrier-protein] C-acyltransferase (decarboxylating) | Butyryl-ACP + Malonyl-acyl-carrierprotein- → CO2 + 3-Oxohexanoyl-[acp] + ACP | cytosol | 2.3.1.179, 2.3.1.180, 2.3.1.41 | (1590_._148_._peg_._1493 or 1590_._148_._peg_._613) and 1590_._148_._peg_._609 | -
acetyl-CoA:[acyl-carrier-protein] S-acetyltransferase | Acetyl-CoA + ACP ⇌ CoA + Acetyl-ACP | cytosol | 2.3.1.179, 2.3.1.180, 2.3.1.38 | (1590_._148_._peg_._1493 or 1590_._148_._peg_._613) and 1590_._148_._peg_._609 | -
Acyl-[acyl-carrier-protein]:malonyl-[acyl-carrier-protein] C-acyltransferase (decarboxylating) | Malonyl-acyl-carrierprotein- + Acetyl-ACP → CO2 + Acetoacetyl-ACP + ACP | cytosol | 2.3.1.179, 2.3.1.180, 2.3.1.41 | (1590_._148_._peg_._1493 or 1590_._148_._peg_._613) and 1590_._148_._peg_._609 | -
hexanoyl-[acyl-carrier protein]:malonyl-[acyl-carrier-protein] C-acyltransferase (decarboxylating) | H+ + Hexanoyl-ACP + Malonyl-acyl-carrierprotein- → CO2 + 3-oxooctanoyl-acp + ACP | cytosol | 2.3.1.179, 2.3.1.180, 2.3.1.41 | (1590_._148_._peg_._1493 or 1590_._148_._peg_._613) and 1590_._148_._peg_._609 | -
Decanoyl-[acyl-carrier protein]:malonyl-[acyl-carrier-protein] C-acyltransferase (decarboxylating) | Decanoyl-ACP + Malonyl-acyl-carrierprotein- → CO2 + 3-oxododecanoyl-acp + ACP | cytosol | 2.3.1.179, 2.3.1.180, 2.3.1.41 | (1590_._148_._peg_._1493 or 1590_._148_._peg_._613) and 1590_._148_._peg_._609 | -
Tetradecanoyl-[acyl-carrier protein]:malonyl-[acyl-carrier-protein] C-acyltransferase (decarboxylating) | Myristoyl-ACP + Malonyl-acyl-carrierprotein- → CO2 + 3-oxohexadecanoyl-acp + ACP | cytosol | 2.3.1.179, 2.3.1.180, 2.3.1.41 | (1590_._148_._peg_._1493 or 1590_._148_._peg_._613) and 1590_._148_._peg_._609 | -
Octanoyl-[acyl-carrier protein]:malonyl-[acyl-carrier-protein] C-acyltransferase (decarboxylating) | Octanoyl-ACP + Malonyl-acyl-carrierprotein- → CO2 + 3-oxodecanoyl-acp + ACP | cytosol | 2.3.1.179, 2.3.1.180, 2.3.1.41 | (1590_._148_._peg_._1493 or 1590_._148_._peg_._613) and 1590_._148_._peg_._609 | -
Decanoyl-[acyl-carrier protein]:malonyl-CoA C-acyltransferase(decarboxylating, oxoacyl- and enoyl-reducing) | NADH + 2 H+ + (2E)-Decenoyl-[acp] → NAD + Decanoyl-ACP | cytosol | 1.3.1.9, 2.3.1.86 | 1590_._148_._peg_._603 | -
Butyryl-[acyl-carrier protein]:malonyl-CoA C-acyltransferase(decarboxylating, oxoacyl- and enoyl-reducing) | NADH + 2 H+ + But-2-enoyl-[acyl-carrier protein] → NAD + Butyryl-ACP | cytosol | 1.3.1.9, 2.3.1.86 | 1590_._148_._peg_._603 | -
rxn07579 | NADH + H+ + (2E)-Octadecenoyl-[acp] ⇌ NAD + Stearoyl-[acyl-carrier protein] | cytosol | 1.3.1.-, 1.3.1.9 | 1590_._148_._peg_._603 | -
Octanoyl-[acyl-carrier protein]:malonyl-CoA C-acyltransferase(decarboxylating, oxoacyl- and enoyl-reducing) | NADH + H+ + (2E)-Octenoyl-[acp] → NAD + Octanoyl-ACP | cytosol | 1.3.1.9, 2.3.1.86 | 1590_._148_._peg_._603 | -
Hexadecanoyl-[acyl-carrier protein]:malonyl-CoA C-acyltransferase(decarboxylating, oxoacyl- and enoyl-reducing) | NADH + H+ + (2E)-Hexadecenoyl-[acp] → NAD + hexadecanoyl-acp | cytosol | 1.3.1.9, 2.3.1.86 | 1590_._148_._peg_._603 | -
Tetradecanoyl-[acyl-carrier protein]:malonyl-CoA C-acyltransferase(decarboxylating, oxoacyl- and enoyl-reducing) | NADH + 2 H+ + (2E)-Tetradecenoyl-[acp] → NAD + Myristoyl-ACP | cytosol | 1.3.1.9, 2.3.1.86 | 1590_._148_._peg_._603 | -
Hexanoyl-[acyl-carrier protein]:malonyl-CoA C-acyltransferase(decarboxylating, oxoacyl- and enoyl-reducing) | NADH + H+ + (2E)-Hexenoyl-[acp] → NAD + Hexanoyl-ACP | cytosol | 1.3.1.9, 2.3.1.86 | 1590_._148_._peg_._603 | -

Subsystem: Fatty acid biosynthesis